352_or_mb1_mdr_rdr_dp_mb2_lib_bz_fix (JorgeAEP/JorgeEspejel_MasterThesis): Valine, leucine, and isoleucine metabolism
Organism: an organism or community that the file does not name
23 reactions and 29 genes.
The model file names no subsystems; reactions are grouped by the subsystem or pathway that their identifiers have in BiGG, VMH, KEGG or MetaCyc, so a group may be only a fragment of its pathway.

reaction | equation | compartment | EC | gene rule | PMID
3-hydroxyisobutyryl-CoA hydrolase | (S)-3-Hydroxyisobutyryl-CoA + H2O -> 3-Hydroxy-2-methylpropanoate + CoA + H+ | cytosol | 3.1.2.4 | - | -
3-hydroxyisobutyrate dehydrogenase | 3-Hydroxy-2-methylpropanoate + NAD+ -> H+ + (S)-Methylmalonate semialdehyde + NADH | cytosol | 1.1.1.35 | HDIOOA_00039 or HDIOOA_03933 | -
L 3 aminoisobutyrate transaminase | L-Alanine + (S)-Methylmalonate semialdehyde <-> L-3-Amino-isobutanoate + Pyruvate | cytosol | - | HDIOOA_03509 | -
2-aceto-2-hydroxybutanoate synthase | 2-Oxobutanoate + H+ + Pyruvate -> (S)-2-Aceto-2-hydroxybutanoate + CO2 | cytosol | 2.2.1.6 | HDIOOA_00050 or HDIOOA_00757 or HDIOOA_04690 or (HDIOOA_00756 and HDIOOA_00757) | -
Ketol-acid reductoisomerase (2-Acetolactate) | (S)-2-Aceto-2-hydroxybutanoate + H+ + NADPH <-> (R)-2,3-Dihydroxy-3-methylpentanoate + NADP+ | cytosol | 1.1.1.86 | HDIOOA_00755 | -
Dihydroxy-acid dehydratase (2,3-dihydroxy-3-methylpentanoate) | (R)-2,3-Dihydroxy-3-methylpentanoate -> (S)-3-Methyl-2-oxopentanoate + H2O | cytosol | 4.2.1.9 | HDIOOA_03468 or HDIOOA_04840 | -
Isoleucine transaminase | 2-Oxoglutarate + L-Isoleucine <-> (S)-3-Methyl-2-oxopentanoate + L-Glutamate | cytosol | 2.6.1.42 | HDIOOA_02874 | -
Leucine transaminase | 2-Oxoglutarate + L-Leucine <-> 4-Methyl-2-oxopentanoate + L-Glutamate | cytosol | 2.6.1.42, 2.6.1.6, 2.6.1.67 | HDIOOA_02874 | -
Valine transaminase | 2-Oxoglutarate + L-Valine <-> 3-Methyl-2-oxobutanoate + L-Glutamate | cytosol | 2.6.1.42, 2.6.1.6 | HDIOOA_03855 | -
2-isopropylmalate synthase | 3-Methyl-2-oxobutanoate + Acetyl-CoA + H2O -> 3-Carboxy-3-hydroxy-4-methylpentanoate + CoA + H+ | cytosol | 2.3.3.13 | HDIOOA_00752 or HDIOOA_00753 | -
2-isopropylmalate hydratase | 2-Isopropylmaleate + H2O <-> 3-Carboxy-3-hydroxy-4-methylpentanoate | cytosol | 4.2.1.33 | HDIOOA_01546 or (HDIOOA_01546 and HDIOOA_01548) | -
Valine-pyruvate aminotransferase | 3-Methyl-2-oxobutanoate + L-Alanine <-> Pyruvate + L-Valine | cytosol | 2.6.1.66 | HDIOOA_03364 or HDIOOA_04750 | -
Acetolactate synthase | H+ + 2 Pyruvate -> (S)-2-Acetolactate + CO2 | cytosol | 2.2.1.6 | HDIOOA_00050 or HDIOOA_00757 or HDIOOA_04690 or (HDIOOA_00756 and HDIOOA_00757) | -
Ketol-acid reductoisomerase (2,3-dihydroxy-3-methylbutanoate) | (R)-2,3-Dihydroxy-3-methylbutanoate + NADP+ <-> (S)-2-Acetolactate + H+ + NADPH | cytosol | 1.1.1.383, 1.1.1.86 | HDIOOA_00755 | -
Dihydroxy-acid dehydratase (2,3-dihydroxy-3-methylbutanoate) | (R)-2,3-Dihydroxy-3-methylbutanoate -> 3-Methyl-2-oxobutanoate + H2O | cytosol | 4.2.1.9 | HDIOOA_03468 or HDIOOA_04840 | -
3-isopropylmalate dehydrogenase | 3-Carboxy-2-hydroxy-4-methylpentanoate + NAD+ -> 3-Carboxy-4-methyl-2-oxopentanoate + H+ + NADH | cytosol | 1.1.1.85 | HDIOOA_00985 or HDIOOA_01549 | -
2-Oxo-4-methyl-3-carboxypentanoate decarboxylation | 3-Carboxy-4-methyl-2-oxopentanoate + H+ -> 4-Methyl-2-oxopentanoate + CO2 | cytosol | 1.1.1.85 | none (spontaneous) | -
3-isopropylmalate dehydratase | 3-Carboxy-2-hydroxy-4-methylpentanoate <-> 2-Isopropylmaleate + H2O | cytosol | 4.2.1.33 | HDIOOA_01546 or (HDIOOA_01546 and HDIOOA_01548) | -
Isovaleryl CoA synthetase | 3-Methylbutanoic acid + ATP + CoA -> AMP + Isovaleryl-CoA + Diphosphate | cytosol | - | HDIOOA_04849 | -
MB2CFO | FAD + 2-methylbutanoyl-CoA -> FADH2 + 4 H+ + Trans-2-Methylbut-2-enoyl-CoA | cytosol | - | HDIOOA_03581 | -
Methylmalonate semialdehyde dehydrogenase | 2-Methyl-3-oxopropanoate + CoA + NAD+ -> CO2 + NADH + Propanoyl-CoA | cytosol | 1.2.1.27 | HDIOOA_03240 or HDIOOA_03427 | -
L-threonine deaminase | L-Threonine -> 2-Oxobutanoate + Ammonium | cytosol | 4.3.1.19 | HDIOOA_01158 or HDIOOA_01849 or HDIOOA_02063 or HDIOOA_02919 or HDIOOA_03370 | -
Isoleucine biosynthesi step i | 2-Oxobutanoate + Hydroxy ethyl Thiamin diphosphate -> (S)-2-Aceto-2-hydroxybutanoate + Thiamine diphosphate | cytosol | - | HDIOOA_00050 or HDIOOA_00757 or HDIOOA_04690 | -

Genes: HDIOOA_03509, HDIOOA_00050, HDIOOA_00757, HDIOOA_04690, HDIOOA_00756, HDIOOA_03468, HDIOOA_04840, HDIOOA_00039, HDIOOA_03933, HDIOOA_02874, HDIOOA_00985, HDIOOA_01549, HDIOOA_01546, HDIOOA_01548, HDIOOA_00752, HDIOOA_00753, HDIOOA_04849, HDIOOA_00755, HDIOOA_03581, HDIOOA_03240, HDIOOA_03427, HDIOOA_01158, HDIOOA_01849, HDIOOA_02063, HDIOOA_02919, HDIOOA_03370, HDIOOA_03855, HDIOOA_03364, HDIOOA_04750